ecModel_batch (SysBioChalmers/EnzymeConstrained_humanModels): Galactose metabolism
Organism: Homo sapiens
29 reactions and 25 genes.
The model file names no subsystems; reactions are grouped by the subsystem or pathway that their identifiers have in BiGG, VMH, KEGG or MetaCyc, so a group may be only a fragment of its pathway.

- ATP + galactose => pmet_HMR_4130 in the cytosol. (arm), encoded by GALK1 or GALK2.
- H2O + sucrose => pmet_HMR_4303 in the extracellular. (arm), encoded by GAA or GANC or MGAM.
- ATP + galactose => pmet_HMR_4414 in the cytosol. (arm), encoded by GALK1 or GALK2.
- galactosylglycerol + H2O => pmet_HMR_4416 in the extracellular. (arm), encoded by GLA or GLB1 or RPL36A.
- CDP + tagatose-1,6-bisphosphate => pmet_HMR_4774 in the cytosol. (arm), encoded by PFKP or PFKL or PFKM.
- 3-keto-beta-D-galactose + glucose => pmet_HMR_4832 in the extracellular. (arm), encoded by LCT or GLB1L or GLB1.
- glucose + UDP-galactose => pmet_HMR_7674 in the Golgi apparatus. (arm), encoded by B4GALT1 or B4GALT2 or LALBA.
- ATP [cytosol] + D-tagatose [cytosol] + 2.5025e-05 prot_P50053 [extracellular] => ADP [cytosol] + D-tagatose-6-phosphate [cytosol]. (No1), encoded by KHK.
- D-tagatose-6-phosphate + ITP => pmet_HMR_4775 in the cytosol. (arm), encoded by PFKP or PFKL or PFKM.
- D-tagatose-6-phosphate => pmet_HMR_8762 in the cytosol. (arm), encoded by ALDOC or ALDOB or ALDOA.
- CTP + D-tagatose-6-phosphate => pmet_HMR_4774_REV in the cytosol. (reversible) (arm), encoded by PFKP or PFKL or PFKM.
- galactose + H+ + NADPH => pmet_HMR_8766 in the cytosol. (arm), encoded by AKR1B1 or AKR1B10.
- ATP [cytosol] + D-tagatose [cytosol] + 2.5025e-05 prot_P50053 [extracellular] => ADP [cytosol] + H+ [cytosol] + D-Tagatose 1-Phosphate [cytosol]. Ketohexokinase (D-Tagatose) (No1), encoded by KHK.
- D-Tagatose 1-Phosphate [cytosol] + 4.65289e-06 prot_P05062 [extracellular] => DHAP [cytosol] + glyceraldehyde [cytosol]. D-Tagatose 1-Phosphate D-Glyceraldehyde-3-Phosphate-Lyase (No1), encoded by ALDOB.
- DHAP + glyceraldehyde => pmet_HMR_8762_REV in the cytosol. (reversible) (arm), encoded by ALDOC or ALDOB or ALDOA.
- DHAP [cytosol] + glyceraldehyde [cytosol] + 4.65289e-06 prot_P05062 [extracellular] => D-Tagatose 1-Phosphate [cytosol]. D-Tagatose 1-Phosphate D-Glyceraldehyde-3-Phosphate-Lyase (reversible) (No1), encoded by ALDOB.
- IDP + tagatose-1,6-bisphosphate => pmet_HMR_4775_REV in the cytosol. (reversible) (arm), encoded by PFKP or PFKL or PFKM.
- galactitol + NADP+ => pmet_HMR_8766_REV in the cytosol. (reversible) (arm), encoded by AKR1B1 or AKR1B10.
- lactose + NAD+ => 3-ketolactose + H+ + NADH in the extracellular. Lactose: (Acceptor) 3-Oxidoreductase (EC 1.1.99.13), encoded by PFKP or PFKL or PFKM.
- 3-ketolactose + H+ + NADH => lactose + NAD+ in the extracellular. (reversible) (EC 1.1.99.13), encoded by PFKP or PFKL or PFKM.
- H2O + lactose => pmet_HMR_4415 in the extracellular. (arm), encoded by LCT or GLB1L or GLB1.
- 3-ketolactose + H2O => pmet_HMR_4832_REV in the extracellular. (reversible) (arm), encoded by LCT or GLB1L or GLB1.
- glucose-1-phosphate [cytosol] + UTP [cytosol] + 2.97279e-06 prot_Q16851 [extracellular] => PPi [cytosol] + UDP-glucose [cytosol]. (No1), encoded by UGP2.
- galactose-1-phosphate [cytosol] + UDP-glucose [cytosol] + 2.83447e-06 prot_P07902 [extracellular] => glucose-1-phosphate [cytosol] + UDP-galactose [cytosol]. (No1), encoded by GALT.
- glucose-1-phosphate [cytosol] + UDP-galactose [cytosol] + 9.81547e-07 prot_P07902 [extracellular] => alpha-D-galactose-1-phosphate [cytosol] + UDP-glucose [cytosol]. (No1), encoded by GALT.
- alpha-D-galactose-1-phosphate [cytosol] + UTP [cytosol] + 2.83447e-06 prot_P07902 [extracellular] => PPi [cytosol] + UDP-galactose [cytosol]. (No1), encoded by GALT.
- UDP-galactose [cytosol] + 4.45871e-09 prot_Q14376 [extracellular] => UDP-glucose [cytosol]. (No1), encoded by GALE.
- UDP-glucose [cytosol] + 4.45871e-09 prot_Q14376 [extracellular] => UDP-galactose [cytosol]. (reversible) (No1), encoded by GALE.
- alpha-D-galactose-1-phosphate [cytosol] + UDP-glucose [cytosol] + 2.83447e-06 prot_P07902 [extracellular] => glucose-1-phosphate [cytosol] + UDP-galactose [cytosol]. (reversible) (No1), encoded by GALT.